One subsystem of AGORA2 Staphylococcus aureus M0404, a genome-scale metabolic model of Staphylococcus aureus M0404, version 2.01: 22 reactions and 23 genes.

- L-aspartate + ATP => 4-Phospho-L-aspartate + ADP in the cytosol. aspartate kinase, irreversible, encoded by 1224929.3.1060.peg or 1224929.3.996.peg.
- L-Aspartate 4-semialdehyde + NADP+ + phosphate <=> 4-Phospho-L-aspartate + H+ + NADPH in the cytosol. aspartate-semialdehyde dehydrogenase (EC 1.2.1.11), encoded by 1224929.3.1061_2.peg. MetaNetX MNXR832.
- Choline + NAD+ => betaine aldehyde + H+ + NADH in the cytosol. choline dehydrogenase (EC 1.1.1.-, 1.1.1.1), encoded by B962_RS15880. Rhea 33054; KEGG R08557; MetaNetX MNXR96697.
- betaine aldehyde + H2O + NAD+ => glycine betaine + 2 H+ + NADH in the cytosol. betaine-aldehyde dehydrogenase (EC 1.2.1.8), encoded by B962_RS15885. Rhea 15308; KEGG R02565; MetaNetX MNXR96237.
- betaine aldehyde + H2O + NADP+ => glycine betaine + 2 H+ + NADPH in the cytosol. betaine-aldehyde dehydrogenase (EC 1.2.1.8), encoded by B962_RS15885. Rhea 30070; KEGG R02566; MetaNetX MNXR96238.
- H+ + 3-hydroxypyruvate + NADH <=> D-glycerate + NAD+ in the cytosol. glycerate dehydrogenase (EC 1.1.1.29), encoded by B962_RS14375 or B962_RS07205. MetaNetX MNXR2769.
- H+ + 3-hydroxypyruvate + NADPH <=> D-glycerate + NADP+ in the cytosol. Glycerate dehydrogenase (NADP) (EC 1.1.1.79, 1.1.1.81), encoded by B962_RS14375 or B962_RS07205. MetaNetX MNXR3016.
- L-homoserine + NAD+ <=> L-Aspartate 4-semialdehyde + H+ + NADH in the cytosol. homoserine dehydrogenase (NADH) (EC 1.1.1.3), encoded by 1224929.3.997.peg. MetaNetX MNXR3044.
- L-homoserine + NADP+ <=> L-Aspartate 4-semialdehyde + H+ + NADPH in the cytosol. homoserine dehydrogenase (NADPH) (EC 1.1.1.3), encoded by 1224929.3.997.peg. MetaNetX MNXR3045.
- ATP + L-homoserine => ADP + H+ + O-phosphonato-L-homoserine(2-) in the cytosol. homoserine kinase (EC 2.7.1.39), encoded by 1224929.3.999_6.peg. Rhea 13988; KEGG R01771; MetaNetX MNXR100737.
- H2O + O-phosphonato-L-homoserine(2-) => phosphate + L-threonine in the cytosol. Threonine Synthase (EC 4.2.3.1), encoded by 1224929.3.998.peg. KEGG R01466; MetaNetX MNXR104846.
- L-threonine => Acetaldehyde + Glycine in the cytosol. Threonine aldolase, encoded by 1224929.3.985.peg.
- Glycine + H+ + Lipoylprotein => S-Aminomethyldihydrolipoylprotein + CO2 in the cytosol. glycine-cleavage complex (EC 1.4.4.2), encoded by B962_RS10545 or B962_RS10550. MetaNetX MNXR55549.
- S-Aminomethyldihydrolipoylprotein + 5,6,7,8-Tetrahydrofolate => Dihydrolipolprotein + 5,10-Methylenetetrahydrofolate + Ammonium in the cytosol. glycine cleavage complex (EC 2.1.2.10), encoded by B962_RS10555 and B962_RS06720. MetaNetX MNXR82977.
- Dihydrolipolprotein + NAD+ => H+ + Lipoylprotein + NADH in the cytosol. glycine-cleavage complex (EC 1.8.1.4), encoded by (unknown gene and B962_RS06720) or (B962_RS10545 and B962_RS06720 and B962_RS10550). MetaNetX MNXR2572.
- L-serine + 5,6,7,8-Tetrahydrofolate <=> Glycine + H2O + 5,10-Methylenetetrahydrofolate in the cytosol. Glycine Hydroxymethyltransferase, Reversible (EC 2.1.2.1), encoded by 1224929.3.1833.peg. Rhea 15484; KEGG R00945; MetaNetX MNXR100142.
- Acetyl-CoA + Glycine => L-2-amino-3-oxobutanoic acid + CoA in the cytosol. glycine C-acetyltransferase irreversible, encoded by 1224929.3.247_4.peg.
- NAD+ + L-threonine => L-2-amino-3-oxobutanoic acid + H+ + NADH in the cytosol. L-threonine dehydrogenase (EC 1.1.1.103), encoded by 1224929.3.250.peg. MetaNetX MNXR69968.
- L-threonine => 2-Oxobutanoate + Ammonium in the cytosol. L-Threonine Deaminase (EC 4.3.1.19), encoded by 1224929.3.1103_2.peg or 1224929.3.1780_3.peg. KEGG R00996; MetaNetX MNXR104714.
- 3-Phospho-D-glycerate + NAD+ <=> 3-phosphonatooxypyruvate(3-) + H+ + NADH in the cytosol. 3-Phospho-D-glycerateNAD+ 2-oxidoreductase (EC 1.1.1.95), encoded by B962_RS11450. MetaNetX MNXR4184.
- 3-phosphonatooxypyruvate(3-) + L-glutamate => 2-Oxoglutarate + O-Phospho-L-serine in the cytosol. Phosphoserine Transaminase (EC 2.6.1.52), encoded by 1224929.3.1459_3.peg. Rhea 14332; KEGG R04173; MetaNetX MNXR103225.
- H2O + O-Phospho-L-serine => phosphate + L-serine in the cytosol. Phosphoserine Phosphatase (L-Serine) (EC 3.1.3.3), encoded by 1224929.3.1461_4.peg. Rhea 21211; KEGG R00582; MetaNetX MNXR103260.

Genes: 1224929.3.1061_2.peg, 1224929.3.1060.peg, 1224929.3.996.peg, B962_RS15885, B962_RS15880, B962_RS10545, B962_RS10550, B962_RS10555, B962_RS06720, 1224929.3.1833.peg, 1224929.3.247_4.peg, B962_RS14375, B962_RS07205, 1224929.3.997.peg, 1224929.3.999_6.peg, B962_RS11450, 1224929.3.1459_3.peg, 1224929.3.1461_4.peg, 1224929.3.985.peg, 1224929.3.250.peg, 1224929.3.1103_2.peg, 1224929.3.1780_3.peg, 1224929.3.998.peg

Subsystem: Glycine, serine, alanine, and threonine metabolism